One subsystem of target_model_Cluster06_t1pks (kaist-sbml/gem), a genome-scale metabolic model of an organism or community that the file does not name: 8 reactions and 16 genes.

1. glycerate kinase, EC 2.7.1.165, 2.7.1.31
   ATP + (R)-Glycerate -> D-Glycerate 2-phosphate + ADP + H+  (cytoplasm)
   Genes: SAP1_RS10140

2. phosphoglycerate dehydrogenase, EC 1.1.1.95
   NAD+ + 3-Phospho-D-glycerate -> NADH + H+ + 3-Phosphohydroxypyruvate  (cytoplasm)
   Genes: SAP1_RS14265 or SAP1_RS38520

3. phosphoserine transaminase, EC 2.6.1.52
   3-Phosphohydroxypyruvate + L-Glutamate -> 2-Oxoglutarate + O-Phospho-L-serine  (cytoplasm)
   Genes: SAP1_RS20125

4. phosphoserine phosphatase (L-serine), EC 3.1.3.3
   O-Phospho-L-serine + H2O -> Phosphate + L-Serine  (cytoplasm)
   Genes: SAP1_RS33345

5. glycine hydroxymethyltransferase
   L-Serine + 5,6,7,8-Tetrahydrofolate -> 5,10-Methylenetetrahydrofolate + H2O + Glycine  (cytoplasm)
   Genes: SAP1_RS14495 or SAP1_RS17750 or SAP1_RS15155 or SAP1_RS14495 or SAP1_RS17750 or SAP1_RS15155

6. glycine C-acetyltransferase, EC 2.3.1.29, 2.3.1.37
   Acetyl-CoA + Glycine <-> L-2-Amino-3-oxobutanoate + CoA  (cytoplasm)
   Genes: SAP1_RS08655 or SAP1_RS00965 or SAP1_RS36535

7. L-serine deaminase, EC 4.3.1.15, 4.3.1.17, 4.3.1.19
   L-Serine -> Ammonium + Pyruvate  (cytoplasm)
   Genes: SAP1_RS17150 or SAP1_RS14500

8. L-threonine dehydrogenase, EC 1.1.1.103
   NAD+ + L-Threonine -> NADH + L-2-Amino-3-oxobutanoate + H+  (cytoplasm)
   Genes: SAP1_RS32770 or SAP1_RS08660 or SAP1_RS34135

Genes: SAP1_RS14495, SAP1_RS17750, SAP1_RS15155, SAP1_RS08655, SAP1_RS00965, SAP1_RS36535, SAP1_RS10140, SAP1_RS14265, SAP1_RS38520, SAP1_RS20125, SAP1_RS33345, SAP1_RS17150, SAP1_RS14500, SAP1_RS32770, SAP1_RS08660, SAP1_RS34135

Subsystem: Glycine and Serine Metabolism